AGORA2 Salmonella enterica subsp enterica serovar Montevideo str CT 02035327: Methionine and cysteine metabolism
Organism: Salmonella enterica subsp enterica serovar Montevideo str CT 02035327
20 reactions and 22 genes.

reaction | equation | compartment | EC | gene rule | PMID
Methyltransferase | 5 Methyltetrahydropteroyltri L glutamate + S-Adenosyl-L-homocysteine + H+ <=> S-Adenosyl-L-methionine + Tetrahydropteroyltri L glutamate | cytosol | 2.1.1.- | SEEM5327_RS27900 | -
S-adenosylhomocysteine nucleosidase reversible | S-Adenosyl-L-homocysteine + H2O <=> Adenine + S-Ribosyl-L-homocysteine | cytosol | 3.2.2.9 | SEEM5327_RS35940 and SEEM5327_RS35940 | -
S-ribosylhomocysteine cleavage enzyme | S-Ribosyl-L-homocysteine => 4,5-dihydroxy-2,3-pentanedione + L-homocysteine | cytosol | 4.4.1.21 | SEEM5327_RS44375 | -
Cystathionine Beta-Synthase | L-homocysteine + L-serine => L-cystathionine + H2O | cytosol | 4.2.1.22 | 882862.3.1723_7.peg or 882862.3.448_7.peg or 882862.3.459_5.peg | -
cystathionine b-lyase | L-cystathionine + H2O => L-homocysteine + Ammonium + Pyruvate | cytosol | 4.4.1.8 | SEEM5327_RS30145 | -
Methionine Synthase | 5-Methyltetrahydrofolate + L-homocysteine => H+ + L-methionine + 5,6,7,8-Tetrahydrofolate | cytosol | 2.1.1.13 | 882862.3.1984.peg | -
Methionine Adenosyltransferase | ATP + H2O + L-methionine => S-Adenosyl-L-methionine + phosphate + Diphosphate | cytosol | 2.5.1.6 | SEEM5327_RS41270 | -
L-methionine-S-oxide reductase, reversible | L-Methionine Sulfoxide + Reduced thioredoxin <=> H2O + L-methionine + Oxidized thioredoxin | cytosol | 1.8.4.13, 1.8.4.14 | SEEM5327_RS34020 | -
cysteine synthase (Thiosulfate) | O-Acetyl-L-serine + Reduced thioredoxin + thiosulfate(2-) <=> Acetate + L-cysteine + H+ + Sulfite + Oxidized thioredoxin | cytosol | 2.5.1.47 | SEEM5327_RS25565 | -
Cysteine Desulfhydrase | L-cysteine + H2O => Hydrogen sulfide + Ammonium + Pyruvate | cytosol | 4.4.1.1 | SEEM5327_RS30145 | -
cysteine synthase | O-Acetyl-L-serine + Hydrogen sulfide => Acetate + L-cysteine + H+ | cytosol | 2.5.1.47 | 882862.3.1723_7.peg or 882862.3.448_7.peg or 882862.3.459_5.peg | -
O-Acetyl-L-homoserine succinate-lyase (adding cysteine) | O-Acetyl-L-homoserine + L-cysteine => Acetate + L-cystathionine + H+ | cytosol | 2.5.1.48 | 882862.3.830.peg | -
O-succinylhomoserine lyase reversible | L-cysteine + O-Succinyl-L-homoserine <=> L-cystathionine + H+ + Succinate | cytosol | 4.2.99.9 | SEEM5327_RS27340 | -
O-succinylhomoserine lyase (elimination), reversible | H2O + O-Succinyl-L-homoserine <=> 2-Oxobutanoate + H+ + Ammonium + Succinate | cytosol | 4.2.99.9 | SEEM5327_RS27340 | -
5 methyltetrahydropteroyltriglutamate homocysteine S methyltransferase | 5 Methyltetrahydropteroyltri L glutamate + L-homocysteine => L-methionine + Tetrahydropteroyltri L glutamate | cytosol | 2.1.1.14 | 882862.3.933_18.peg | -
homoserine O-succinyltransferase | L-homoserine + Succinyl-CoA => CoA + O-Succinyl-L-homoserine | cytosol | 2.3.1.46 | 882862.3.1992.peg | -
RE3009C | Phosphoadenosine phosphosulfate + Reduced thioredoxin => 2 H+ + adenosine 3,5-bismonophosphate(4-) + Sulfite + Oxidized thioredoxin | cytosol | - | unknown gene and SEEM5327_RS45020 | -
Serine acetyltransferase (EC 2.3.1.30) | Acetyl-CoA + L-serine => O-Acetyl-L-serine + CoA | cytosol | 2.3.1.30 | 882862.3.4259_1.peg | -
2-keto-4-methylthiobutyrate transamination | 2-keto-4-methylthiobutyrate + L-glutamate => 2-Oxoglutarate + L-methionine | cytosol | 2.6.1.5, 2.6.1.57 | SEEM5327_RS36160 | -
L-Serine Ammonia-Lyase Ec:4.3.1.17 | L-serine => Ammonium + Pyruvate | cytosol | 4.3.1.17 | (SEEM5327_RS38945 or SEEM5327_RS28605 or SEEM5327_RS41845 or SEEM5327_RS38445) and (SEEM5327_RS38945 or SEEM5327_RS28605 or SEEM5327_RS41845 or SEEM5327_RS38445) | -

Genes: SEEM5327_RS27900, SEEM5327_RS35940, SEEM5327_RS30145, 882862.3.1723_7.peg, 882862.3.448_7.peg, 882862.3.459_5.peg, SEEM5327_RS25565, 882862.3.1992.peg, SEEM5327_RS41270, 882862.3.830.peg, 882862.3.1984.peg, SEEM5327_RS34020, 882862.3.933_18.peg, SEEM5327_RS45020, SEEM5327_RS44375, 882862.3.4259_1.peg, SEEM5327_RS27340, SEEM5327_RS36160, SEEM5327_RS38945, SEEM5327_RS28605, SEEM5327_RS41845, SEEM5327_RS38445